SRR9220187.asm1 (Gibbons-Lab/2021_microbiome_course_data): Mannan Metabolism
Organism: an organism or community that the file does not name
4 reactions and 1 gene.
The model file names no subsystems; reactions are grouped by the subsystem or pathway that their identifiers have in BiGG, VMH, KEGG or MetaCyc, so a group may be only a fragment of its pathway.

- Galactomannan(n=4 repeat units mannose, alpha-1,4 man) + 3 H2O -> D-Galactose + 3 D-Mannose in the cytosol. Hydrolysis of galactomannan, encoded by k141_128_29. MetaNetX MNXR99988.
- Galactomannan(n=6 repeat units mannose, alpha-1,4 man) + 5 H2O -> 2 D-Galactose + 4 D-Mannose in the cytosol. Hydrolysis of galactomannan, encoded by k141_128_29. MetaNetX MNXR99990.
- H2O + Mannotriose (beta-1,4) -> D-Mannose + Mannobiose (beta-1,4) in the cytosol. Mannase, no gene assigned. MetaNetX MNXR101387.
- H2O + Mannobiose (beta-1,4) -> 2 D-Mannose in the cytosol. Mannase, no gene assigned. MetaNetX MNXR101386.